Pathway: Biosynthesis of nucleotide sugars - Nosocomiicoccus ampullae
KEGG pathway namp01250
Organism: Nosocomiicoccus ampullae (Prokaryotes > Bacteria > Bacilli > Nosocomiicoccus)
The steps and any description are KEGG's general ones. This genome's genes are matched to them by orthology.
Class: Pathway map

UDP-MurNAc biosynthesis, Fru-6P => UDP-MurNAc (module M00995, partly present)
Step 1: D-Fructose 6-phosphate => D-Glucosamine 6-phosphate. Reaction R00768. No gene is listed for this step.
Step 2: D-Glucosamine 6-phosphate => alpha-D-Glucosamine 1-phosphate. alpha-D-Glucosamine 1-phosphate <=> D-Glucosamine 6-phosphate (R02060, EC 5.4.2.10). Catalysed by phosphoglucosamine mutase: glmM (KPF49_00945).
Step 3: alpha-D-Glucosamine 1-phosphate => N-Acetyl-alpha-D-glucosamine 1-phosphate. Acetyl-CoA + alpha-D-Glucosamine 1-phosphate <=> CoA + N-Acetyl-alpha-D-glucosamine 1-phosphate (R05332, EC 2.3.1.157). Catalysed by bifunctional UDP-N-acetylglucosamine pyrophosphorylase / glucosamine-1-phosphate N-acetyltransferase: glmU (KPF49_07555).
Step 4: N-Acetyl-alpha-D-glucosamine 1-phosphate => UDP-N-acetyl-alpha-D-glucosamine. UTP + N-Acetyl-alpha-D-glucosamine 1-phosphate <=> Diphosphate + UDP-N-acetyl-alpha-D-glucosamine (R00416, EC 2.7.7.23). Catalysed by bifunctional UDP-N-acetylglucosamine pyrophosphorylase / glucosamine-1-phosphate N-acetyltransferase: glmU.
Step 5: UDP-N-acetyl-alpha-D-glucosamine => UDP-N-acetyl-3-(1-carboxyvinyl)-D-glucosamine. Phosphoenolpyruvate + UDP-N-acetyl-alpha-D-glucosamine <=> UDP-N-acetyl-3-(1-carboxyvinyl)-D-glucosamine + Orthophosphate (R00660, EC 2.5.1.7). Catalysed by UDP-N-acetylglucosamine 1-carboxyvinyltransferase: murA (KPF49_06580), KPF49_06695.
Step 6: UDP-N-acetyl-3-(1-carboxyvinyl)-D-glucosamine => UDP-N-acetylmuramate. UDP-N-acetylmuramate + NAD+ <=> UDP-N-acetyl-3-(1-carboxyvinyl)-D-glucosamine + NADH + H+ (R03191, EC 1.3.1.98). Catalysed by UDP-N-acetylmuramate dehydrogenase: murB (KPF49_01250). Alternatively: UDP-N-acetylmuramate + NADP+ <=> UDP-N-acetyl-3-(1-carboxyvinyl)-D-glucosamine + NADPH + H+ (R03192, EC 1.3.1.98). Catalysed by UDP-N-acetylmuramate dehydrogenase: murB.

Further reactions
* UDP-N-acetyl-alpha-D-glucosamine <=> UDP-N-acetyl-D-mannosamine (R00420, EC 5.1.3.14). Catalysed by UDP-N-acetylglucosamine 2-epimerase (non-hydrolysing): wecB (KPF49_06635).
